A KEGG organism pathway
Organism: Pseudomonas izuensis (Prokaryotes > Bacteria > other Gammaproteobacteria > Pseudomonas)
The steps and any description are KEGG's general ones. This genome's genes are matched to them by orthology.

Reaction sequence 1
1) ADP => dADP. dADP + Thioredoxin disulfide + H2O <=> Thioredoxin + ADP (R02017, EC 1.17.4.1). Catalysed by ribonucleoside-diphosphate reductase alpha chain: LAB08_R47040; ribonucleoside-diphosphate reductase beta chain: LAB08_R47550.
2) dADP <=> dATP. ATP + dADP <=> ADP + dATP (R01137, EC 2.7.4.6). Catalysed by nucleoside-diphosphate kinase: ndk (LAB08_R09260).
3) New starting compound: GDP => dGDP. dGDP + Thioredoxin disulfide + H2O <=> GDP + Thioredoxin (R02019, EC 1.17.4.1). Catalysed by ribonucleoside-diphosphate reductase alpha chain: LAB08_R47040; ribonucleoside-diphosphate reductase beta chain: LAB08_R47550.
4) dGDP <=> dGTP. ATP + dGDP <=> ADP + dGTP (R01857, EC 2.7.4.6). Catalysed by nucleoside-diphosphate kinase: ndk.
5) New starting compound: CDP => dCDP. dCDP + Thioredoxin disulfide + H2O <=> Thioredoxin + CDP (R02024, EC 1.17.4.1). Catalysed by ribonucleoside-diphosphate reductase alpha chain: LAB08_R47040; ribonucleoside-diphosphate reductase beta chain: LAB08_R47550.
6) dCDP <=> dCTP. ATP + dCDP <=> ADP + dCTP (R02326, EC 2.7.4.6). Catalysed by nucleoside-diphosphate kinase: ndk.
7) New starting compound: UDP <=> dUDP. dUDP + Thioredoxin disulfide + H2O <=> Thioredoxin + UDP (R02018, EC 1.17.4.1). Catalysed by ribonucleoside-diphosphate reductase alpha chain: LAB08_R47040; ribonucleoside-diphosphate reductase beta chain: LAB08_R47550.
8) dUDP <=> dUTP. ATP + dUDP <=> ADP + dUTP (R02331, EC 2.7.4.6). Catalysed by nucleoside-diphosphate kinase: ndk.

Reaction sequence 2
1) UDP <=> dUDP. Reaction R02018 (LAB08_R47040, LAB08_R47550), as in step 7 of reaction sequence 1.
2) dUDP <=> dUTP. Reaction R02331 (ndk), as in step 8 of reaction sequence 1.
3) dUTP => dUMP. dUTP + H2O <=> dUMP + Diphosphate (R02100, EC 3.6.1.23). Catalysed by dUTP diphosphatase: dut (LAB08_R59060).
4) dUMP => dTMP. dUMP + 5,10-Methylenetetrahydrofolate <=> Dihydrofolate + dTMP (R02101, EC 2.1.1.45). Catalysed by thymidylate synthase: LAB08_R57600.
5) dTMP => dTDP. ATP + dTMP <=> ADP + dTDP (R02094, EC 2.7.4.9). Catalysed by dTMP kinase: LAB08_R13830.
6) dTDP <=> dTTP. ATP + dTDP <=> ADP + dTTP (R02093, EC 2.7.4.6). Catalysed by nucleoside-diphosphate kinase: ndk.

Reaction sequence 3
1) IMP => Xanthosine 5'-phosphate. IMP + NAD+ + H2O <=> Xanthosine 5'-phosphate + NADH + H+ (R01130, EC 1.1.1.205). Catalysed by IMP dehydrogenase: guaB (LAB08_R09650).
2) Xanthosine 5'-phosphate => GMP. ATP + Xanthosine 5'-phosphate + Ammonia <=> AMP + Diphosphate + GMP (R01230, EC 6.3.5.2). Catalysed by GMP synthase (glutamine-hydrolysing): guaA (LAB08_R09660). Alternatively: ATP + Xanthosine 5'-phosphate + L-Glutamine + H2O <=> AMP + Diphosphate + GMP + L-Glutamate (R01231, EC 6.3.5.2). Catalysed by GMP synthase (glutamine-hydrolysing): guaA.
3) GMP <=> GDP. ATP + GMP <=> ADP + GDP (R00332, EC 2.7.4.8). Catalysed by guanylate kinase: gmk (LAB08_R59140).
4) GDP <=> GTP. ATP + GDP <=> ADP + GTP (R00330, EC 2.7.4.6). Catalysed by nucleoside-diphosphate kinase: ndk.

Reaction sequence 4
1) UMP <=> UDP. ATP + UMP <=> ADP + UDP (R00158, EC 2.7.4.22). Catalysed by uridylate kinase: pyrH (LAB08_R10860).
2) UDP <=> UTP. ATP + UDP <=> ADP + UTP (R00156, EC 2.7.4.6). Catalysed by nucleoside-diphosphate kinase: ndk.
3) UTP => CTP. ATP + UTP + Ammonia <=> ADP + Orthophosphate + CTP (R00571, EC 6.3.4.2). Catalysed by CTP synthase: LAB08_R11020. Alternatively: ATP + UTP + L-Glutamine + H2O <=> ADP + Orthophosphate + CTP + L-Glutamate (R00573, EC 6.3.4.2). Catalysed by CTP synthase: LAB08_R11020.
4) CTP <=> CDP. ATP + CDP <=> ADP + CTP (R00570, EC 2.7.4.6). Catalysed by nucleoside-diphosphate kinase: ndk.

Reaction sequence 5 (genes listed for only part of it)
1) AMP => IMP. Reaction R00181. No gene is listed for this step.
2) IMP => Inosine. IMP + H2O <=> Inosine + Orthophosphate (R01126, EC 3.1.3.5, 3.1.3.-). Catalysed by 5'-nucleotidase: LAB08_R43550; 5'/3'-nucleotidase: surE (LAB08_R11120), LAB08_R40860; GMP/IMP 5'-nucleotidase: yrfG (LAB08_R02480).
3) From the substrate of step 1: AMP => Adenosine. AMP + H2O <=> Adenosine + Orthophosphate (R00183, EC 3.1.3.5). Catalysed by 5'-nucleotidase: LAB08_R43550; 5'/3'-nucleotidase: surE, LAB08_R40860.
4) Adenosine => Inosine. Adenosine + H2O <=> Inosine + Ammonia (R01560, EC 3.5.4.4). Catalysed by purine-nucleoside/S-methyl-5'-thioadenosine phosphorylase / adenosine deaminase: pgeF (LAB08_R52460).
5) Inosine <=> Hypoxanthine. Inosine + Orthophosphate <=> Hypoxanthine + alpha-D-Ribose 1-phosphate (R01863, EC 2.4.2.1). Catalysed by purine-nucleoside/S-methyl-5'-thioadenosine phosphorylase / adenosine deaminase: pgeF; purine/pyrimidine-nucleoside phosphorylase: LAB08_R43000.
6) Hypoxanthine => Xanthine. Hypoxanthine + NAD+ + H2O <=> Xanthine + NADH + H+ (R01768, EC 1.17.1.4). Catalysed by xanthine dehydrogenase small subunit: xdhA (LAB08_R16190); xanthine dehydrogenase large subunit: xdhB (LAB08_R16180).
7) Xanthine => Urate. Xanthine + NAD+ + H2O <=> Urate + NADH + H+ (R02103, EC 1.17.1.4). Catalysed by xanthine dehydrogenase small subunit: xdhA; xanthine dehydrogenase large subunit: xdhB.

Reaction sequence 6
1) IMP => N6-(1,2-Dicarboxyethyl)-AMP. GTP + IMP + L-Aspartate <=> GDP + Orthophosphate + N6-(1,2-Dicarboxyethyl)-AMP (R01135, EC 6.3.4.4). Catalysed by adenylosuccinate synthase: LAB08_R04850.
2) N6-(1,2-Dicarboxyethyl)-AMP => AMP. N6-(1,2-Dicarboxyethyl)-AMP <=> Fumarate + AMP (R01083, EC 4.3.2.2). Catalysed by adenylosuccinate lyase: purB (LAB08_R39370).
3) AMP <=> ADP. ATP + AMP <=> 2 ADP (R00127, EC 2.7.4.3). Catalysed by adenylate kinase: adk (LAB08_R10560).
4) ADP <=> ATP. ATP + NDP <=> ADP + Nucleoside triphosphate (R00331, EC 2.7.4.6). Catalysed by nucleoside-diphosphate kinase: ndk.

Reaction sequence 7
1) GMP => Guanosine. GMP + H2O <=> Guanosine + Orthophosphate (R01227, EC 3.1.3.5, 3.1.3.-). Catalysed by 5'-nucleotidase: LAB08_R43550; 5'/3'-nucleotidase: surE, LAB08_R40860; GMP/IMP 5'-nucleotidase: yrfG.
2) Guanosine <=> Guanine. Guanosine + Orthophosphate <=> Guanine + alpha-D-Ribose 1-phosphate (R02147, EC 2.4.2.1). Catalysed by purine-nucleoside/S-methyl-5'-thioadenosine phosphorylase / adenosine deaminase: pgeF; purine/pyrimidine-nucleoside phosphorylase: LAB08_R43000.
3) Guanine => Xanthine. Guanine + H2O <=> Xanthine + Ammonia (R01676, EC 3.5.4.3). Catalysed by guanine deaminase: guaD (LAB08_R16160).
4) Xanthine => Urate. Reaction R02103 (xdhA, xdhB), as in step 7 of reaction sequence 5.

Further reactions
* AMP => Adenine. AMP + H2O <=> Adenine + D-Ribose 5-phosphate (R00182, EC 3.2.2.4). Catalysed by AMP nucleosidase: amn (LAB08_R53480); pyrimidine/purine-5'-nucleotide nucleosidase: LAB08_R37650.
* Adenine <=> AMP. AMP + Diphosphate <=> Adenine + 5-Phospho-alpha-D-ribose 1-diphosphate (R00190, EC 2.4.2.7). Catalysed by adenine phosphoribosyltransferase: LAB08_R16330.
* Adenine => Hypoxanthine. Adenine + H2O <=> Hypoxanthine + Ammonia (R01244, EC 3.5.4.2). Catalysed by adenine deaminase: LAB08_R06320.
* Hypoxanthine => IMP. IMP + Diphosphate <=> Hypoxanthine + 5-Phospho-alpha-D-ribose 1-diphosphate (R01132, EC 2.4.2.8). Catalysed by hypoxanthine phosphoribosyltransferase: LAB08_R51270.
* dGTP => Deoxyguanosine. dGTP + H2O <=> Deoxyguanosine + Triphosphate (R01856, EC 3.1.5.1). Catalysed by dGTPase: LAB08_R43210.
* dGMP => Deoxyguanosine. dGMP + H2O <=> Deoxyguanosine + Orthophosphate (R01968, EC 3.1.3.5). Catalysed by 5'-nucleotidase: LAB08_R43550; 5'/3'-nucleotidase: surE, LAB08_R40860.
* Guanine => GMP. GMP + Diphosphate <=> Guanine + 5-Phospho-alpha-D-ribose 1-diphosphate (R01229, EC 2.4.2.22, 2.4.2.8). Catalysed by hypoxanthine phosphoribosyltransferase: LAB08_R51270; xanthine phosphoribosyltransferase: LAB08_R58860.
* dGMP <=> dGDP. ATP + dGMP <=> ADP + dGDP (R02090, EC 2.7.4.8). Catalysed by guanylate kinase: gmk.
* CMP => Cytosine. CMP + H2O <=> Cytosine + D-Ribose 5-phosphate (R00510, EC 3.2.2.10). Catalysed by pyrimidine/purine-5'-nucleotide nucleosidase: LAB08_R37650.
* Cytosine => Uracil. Cytosine + H2O <=> Uracil + Ammonia (R00974, EC 3.5.4.1). Catalysed by cytosine/creatinine deaminase: codA (LAB08_R41570).
* Uracil => UMP. UMP + Diphosphate <=> Uracil + 5-Phospho-alpha-D-ribose 1-diphosphate (R00966, EC 2.4.2.9). Catalysed by uracil phosphoribosyltransferase: upp (LAB08_R51280); pyrimidine operon attenuation protein / uracil phosphoribosyltransferase: pyrR (LAB08_R57040).
* UMP => Uridine. UMP + H2O <=> Uridine + Orthophosphate (R00963, EC 3.1.3.5). Catalysed by 5'-nucleotidase: LAB08_R43550; 5'/3'-nucleotidase: surE, LAB08_R40860.
* UMP => Uracil. UMP + H2O <=> Uracil + D-Ribose 5-phosphate (R12955, EC 3.2.2.10). Catalysed by pyrimidine/purine-5'-nucleotide nucleosidase: LAB08_R37650.
* Uridine <=> Uracil. Uridine + Orthophosphate <=> Uracil + alpha-D-Ribose 1-phosphate (R01876, EC 2.4.2.2). Catalysed by purine/pyrimidine-nucleoside phosphorylase: LAB08_R43000.
* CMP => Cytidine. CMP + H2O <=> Cytidine + Orthophosphate (R00511, EC 3.1.3.5). Catalysed by 5'-nucleotidase: LAB08_R43550; 5'/3'-nucleotidase: surE, LAB08_R40860.
* CMP <=> CDP. ATP + CMP <=> ADP + CDP (R00512, EC 2.7.4.25). Catalysed by CMP/dCMP kinase: cmk (LAB08_R14990).
* Cytidine <=> Cytosine. Cytidine + Orthophosphate <=> Cytosine + alpha-D-Ribose 1-phosphate (R02296, EC 2.4.2.2). Catalysed by purine/pyrimidine-nucleoside phosphorylase: LAB08_R43000.
* dUMP => dUDP. ATP + dUMP <=> ADP + dUDP (R02098, EC 2.7.4.9). Catalysed by dTMP kinase: LAB08_R13830.
* dUMP => Deoxyuridine. dUMP + H2O <=> Deoxyuridine + Orthophosphate (R02102, EC 3.1.3.5). Catalysed by 5'-nucleotidase: LAB08_R43550; 5'/3'-nucleotidase: surE, LAB08_R40860.
* dCMP => Deoxycytidine. dCMP + H2O <=> Deoxycytidine + Orthophosphate (R01664, EC 3.1.3.5). Catalysed by 5'-nucleotidase: LAB08_R43550; 5'/3'-nucleotidase: surE, LAB08_R40860.
* dCMP <=> dCDP. ATP + dCMP <=> ADP + dCDP (R01665, EC 2.7.4.25). Catalysed by CMP/dCMP kinase: cmk.
* dCTP => dUTP. dCTP + H2O <=> dUTP + Ammonia (R02325, EC 3.5.4.13). Catalysed by dCTP deaminase: LAB08_R11510.
* dTMP => Thymidine. dTMP + H2O <=> Thymidine + Orthophosphate (R01569, EC 3.1.3.5). Catalysed by 5'-nucleotidase: LAB08_R43550; 5'/3'-nucleotidase: surE, LAB08_R40860.
* dTMP => Thymine. dTMP + H2O <=> Thymine + 2-Deoxy-D-ribose 1-phosphate (R12956, EC 3.2.2.10). Catalysed by pyrimidine/purine-5'-nucleotide nucleosidase: LAB08_R37650.
* Thymidine <=> Thymine. Thymidine + Orthophosphate <=> Thymine + 2-Deoxy-D-ribose 1-phosphate (R01570, EC 2.4.2.2). Catalysed by purine/pyrimidine-nucleoside phosphorylase: LAB08_R43000.
* dTTP => dTMP. dTTP + H2O <=> dTMP + Diphosphate (R11323, EC 3.6.1.9, 3.6.1.-). Catalysed by nucleoside triphosphate diphosphatase: mazG (LAB08_R46740); nucleoside triphosphate pyrophosphatase: maf (LAB08_R07660).
* Adenosine <=> Adenine. Adenosine + Orthophosphate <=> Adenine + alpha-D-Ribose 1-phosphate (R01561, EC 2.4.2.1). Catalysed by purine-nucleoside/S-methyl-5'-thioadenosine phosphorylase / adenosine deaminase: pgeF; purine/pyrimidine-nucleoside phosphorylase: LAB08_R43000.
* Xanthine => Xanthosine 5'-phosphate. Xanthosine 5'-phosphate + Diphosphate <=> Xanthine + 5-Phospho-alpha-D-ribose 1-diphosphate (R02142, EC 2.4.2.22, 2.4.2.8). Catalysed by hypoxanthine phosphoribosyltransferase: LAB08_R51270; xanthine phosphoribosyltransferase: LAB08_R58860.
* Xanthosine 5'-phosphate => Xanthosine. Xanthosine 5'-phosphate + H2O <=> Xanthosine + Orthophosphate (R02719, EC 3.1.3.5). Catalysed by 5'-nucleotidase: LAB08_R43550; 5'/3'-nucleotidase: surE, LAB08_R40860.
* Xanthosine <=> Xanthine. Xanthosine + Orthophosphate <=> Xanthine + alpha-D-Ribose 1-phosphate (R02297, EC 2.4.2.1). Catalysed by purine/pyrimidine-nucleoside phosphorylase: LAB08_R43000.
* ATP => AMP. ATP + H2O <=> AMP + Diphosphate (R00087, EC 3.6.1.9). Catalysed by nucleoside triphosphate diphosphatase: mazG.
* GTP => GMP. GTP + H2O <=> GMP + Diphosphate (R00426, EC 3.6.1.9). Catalysed by nucleoside triphosphate diphosphatase: mazG.
* UTP => UMP. UTP + H2O <=> UMP + Diphosphate (R00662, EC 3.6.1.9, 3.6.1.-). Catalysed by nucleoside triphosphate diphosphatase: mazG; nucleoside triphosphate pyrophosphatase: maf; UTP pyrophosphatase: LAB08_R56500.
* CTP => CMP. CTP + H2O <=> CMP + Diphosphate (R00515, EC 3.6.1.9, 3.6.1.-). Catalysed by nucleoside triphosphate diphosphatase: mazG; nucleoside triphosphate pyrophosphatase: maf.
* XTP => Xanthosine 5'-phosphate. XTP + H2O <=> Xanthosine 5'-phosphate + Diphosphate (R02720, EC 3.6.1.66). Catalysed by XTP/dITP diphosphohydrolase: rdgB (LAB08_R57160).
* dIDP <=> dITP. ATP + dIDP <=> ADP + dITP (R03530, EC 2.7.4.6). Catalysed by nucleoside-diphosphate kinase: ndk.
* dITP => 2'-Deoxyinosine 5'-phosphate. dITP + H2O <=> 2'-Deoxyinosine 5'-phosphate + Diphosphate (R03531, EC 3.6.1.66). Catalysed by XTP/dITP diphosphohydrolase: rdgB.
* 2'-Deoxyinosine 5'-phosphate => Deoxyinosine. 2'-Deoxyinosine 5'-phosphate + H2O <=> Deoxyinosine + Orthophosphate (R12958, EC 3.1.3.5). Catalysed by 5'-nucleotidase: LAB08_R43550; 5'/3'-nucleotidase: surE, LAB08_R40860.
* IDP <=> ITP. ATP + IDP <=> ADP + ITP (R00722, EC 2.7.4.6). Catalysed by nucleoside-diphosphate kinase: ndk.
* dAMP <=> dADP. ATP + dAMP <=> ADP + dADP (R01547, EC 2.7.4.3). Catalysed by adenylate kinase: adk.
* dAMP => Deoxyadenosine. dAMP + H2O <=> Deoxyadenosine + Orthophosphate (R02088, EC 3.1.3.5). Catalysed by 5'-nucleotidase: LAB08_R43550; 5'/3'-nucleotidase: surE, LAB08_R40860.

The pathway described above: Nucleotide metabolism - Pseudomonas izuensis
KEGG pathway piz01232
Class: Pathway map

Modules complete in this genome
* Adenine ribonucleotide biosynthesis, IMP => ADP,ATP (M00049)
* Guanine ribonucleotide biosynthesis, IMP => GDP,GTP (M00050)
* Pyrimidine ribonucleotide biosynthesis, UMP => UDP/UTP,CDP/CTP (M00052)
* Deoxyribonucleotide biosynthesis, ADP/GDP/CDP/UDP => dATP/dGTP/dCTP/dUTP (M00053)
* Pyrimidine deoxyribonucleotide biosynthesis, UDP => dTTP (M00938)
* Guanine ribonucleotide degradation, GMP => Urate (M00959)
* Adenine ribonucleotide degradation, AMP => Urate (M00958)
